Starch and sucrose metabolism in an organism or community that the file does not name
Subsystem of SRR9220271.asm1 (Gibbons-Lab/2021_microbiome_course_data), a genome-scale metabolic model of an organism or community that the file does not name. It holds 8 reactions and 10 genes.
The model file names no subsystems; reactions are grouped by the subsystem or pathway that their identifiers have in BiGG, VMH, KEGG or MetaCyc, so a group may be only a fragment of its pathway.

1. 6PHBG_2
   Cellobiose 6 phosphate C12H21O14P + H2O => D-Glucose 6-phosphate + D-Glucose + 2 H+  (cytosol)
   Genes: k141_24_186 or k141_24_187

2. Maltose 6  phosphate glucosidase (MAL6PG), EC 3.2.1.122
   H2O + Maltose 6'-phosphate <=> D-Glucose 6-phosphate + D-Glucose  (cytosol)
   Genes: k141_24_186 or k141_24_187
   Rhea 20421, 20422; KEGG R00838, R06115; MetaNetX MNXR101336

3. Beta-glucosidase (BGLA), EC 3.2.1.21, 3.2.1.74
   Cellobiose + H2O <=> 2 D-Glucose  (cytosol)
   Genes: k141_37_17 or k141_9_40
   KEGG R00306, R06104; MetaNetX MNXR96241

4. FFSD_2
   H2O + Sucrose 6-phosphate => Beta-D-fructose + D-Glucose 6-phosphate  (cytosol)
   Genes: k141_36_87

5. Alpha glucosidase (MALT), EC 3.2.1.20
   H2O + Maltose => 2 D-Glucose  (cytosol)
   Genes: k141_14_136 or k141_42_68
   KEGG R00028; MetaNetX MNXR101350

6. Maltose phosphorylase (MPL), EC 2.4.1.8
   Maltose + Phosphate => Beta D Glucose 1 phosphate + D-Glucose  (cytosol)
   Genes: k141_55_30
   Rhea 21116, 21117; KEGG R01555, R06040; MetaNetX MNXR101717

7. PGMT_2
   Beta D Glucose 1 phosphate => D-Glucose 6-phosphate  (cytosol)
   Genes: k141_55_31

8. MNXR86162 (PEPA)
   Maltose + Phosphate => H2O + Maltose 6'-phosphate  (cytosol)
   Genes: k141_42_103

Genes: k141_24_186, k141_24_187, k141_37_17, k141_9_40, k141_36_87, k141_14_136, k141_42_68, k141_55_30, k141_42_103, k141_55_31